Clostridium_sp_M62 (aitorres2/Analysis-of-Metabolic-Interactions-in-a-Synthetic-Consortium-Including-Butyrogenic-Gut-Microbes): L-glutamate degradation II
Organism: an organism or community that the file does not name
7 reactions and 3 genes.

1. L-Aspartate:2-oxoglutarate aminotransferase (rxn00260_c0), EC 2.6.1.1
   2-Oxoglutarate + L-Aspartate ⇌ L-Glutamate + Oxaloacetate  (cytosol)
   Genes: contig_23_4476_5639 or contig_24_126444_125323 or contig_35_18967_17864

2. L-Phenylalanine:2-oxoglutarate aminotransferase (rxn00493_c0), EC 2.6.1.1, 2.6.1.57, 2.6.1.27
   2-Oxoglutarate + L-Phenylalanine ⇌ L-Glutamate + Phenylpyruvate  (cytosol)
   Genes: contig_23_4476_5639 or contig_24_126444_125323 or contig_35_18967_17864

3. L-Tyrosine:2-oxoglutarate aminotransferase (rxn00527_c0), EC 2.6.1.1
   2-Oxoglutarate + L-Tyrosine ⇌ L-Glutamate + p-hydroxyphenylpyruvate  (cytosol)
   Genes: contig_23_4476_5639 or contig_24_126444_125323 or contig_35_18967_17864

4. L-Cysteine:2-oxoglutarate aminotransferase (rxn00647_c0), EC 2.6.1.1
   2-Oxoglutarate + L-Cysteine ⇌ L-Glutamate + Mercaptopyruvate  (cytosol)
   Genes: contig_23_4476_5639 or contig_24_126444_125323 or contig_35_18967_17864

5. L-Cysteate:2-oxoglutarate aminotransferase (rxn01757_c0), EC 2.6.1.1
   2-Oxoglutarate + L-Cysteate ⇌ L-Glutamate + 3-Sulfopyruvate  (cytosol)
   Genes: contig_23_4476_5639 or contig_24_126444_125323 or contig_35_18967_17864

6. 3-Sulfino-L-alanine:2-oxoglutarate aminotransferase (rxn01906_c0), EC 2.6.1.1
   2-Oxoglutarate + 3-Sulfinoalanine ⇌ L-Glutamate + 3-Sulfinopyruvate  (cytosol)
   Genes: contig_23_4476_5639 or contig_24_126444_125323 or contig_35_18967_17864

7. L-erythro-4-Hydroxyglutamate:2-oxoglutarate aminotransferase (rxn15507_c0), EC 2.6.1.1
   2-Oxoglutarate + (2S,4R)-2-amino-4-hydroxypentanedioate ⇌ L-Glutamate + (2R)-2-hydroxy-4-oxopentanedioate  (cytosol)
   Genes: contig_23_4476_5639 or contig_24_126444_125323 or contig_35_18967_17864